Serratia_liquefaciens_S38_bc38_testmultiplegenomes (TheMEMOLab/SalmonMicrobialGenomeAtlas_SMGA): genome-scale metabolic model of Serratia liquefaciens
File Serratia_liquefaciens_S38_bc38_testmultiplegenomes.mat in the GitHub repository TheMEMOLab/SalmonMicrobialGenomeAtlas_SMGA.

The model has 1701 reactions, 1421 metabolites and 1444 genes. Metabolites by compartment: cytosol 1267, extracellular space 154.
The model file names no subsystems; reactions are grouped by the subsystem or pathway that their identifiers have in BiGG, VMH, KEGG or MetaCyc, so a group may be only a fragment of its pathway.

Subsystems (reactions, genes):
- Reactions with no subsystem: 385, 325
- Transport: 203, 378
- Exchange/demand reaction: 148, 0
- Purine metabolism: 92, 73
- Pyrimidine metabolism: 78, 48
- Arginine and proline metabolism: 38, 58
- Fatty acid biosynthesis: 35, 26
- Cysteine and methionine metabolism: 31, 34
- Glycine, serine and threonine metabolism: 31, 48
- Porphyrin and chlorophyll metabolism: 23, 16
- Phenylalanine, tyrosine and tryptophan biosynthesis: 22, 23
- Glycolysis / Gluconeogenesis: 21, 50
- Pentose and glucuronate interconversions: 21, 27
- Pentose phosphate pathway: 21, 29
- Alanine, aspartate and glutamate metabolism: 20, 41
- Lipopolysaccharide biosynthesis: 19, 21
- Nicotinate and nicotinamide metabolism: 18, 20
- Ubiquinone and other terpenoid-quinone biosynthesis: 17, 25
- Amino sugar and nucleotide sugar metabolism: 16, 18
- Histidine metabolism: 16, 21
- Galactose metabolism: 15, 18
- Fatty acid elongation: 14, 10
- Pantothenate and CoA biosynthesis: 13, 11
- Phenylalanine metabolism: 13, 37
- Folate biosynthesis: 13, 13
- Vitamin B6 metabolism: 12, 12
- Pyruvate metabolism: 12, 17
- Lysine biosynthesis: 12, 12
- Citrate cycle (TCA cycle): 11, 12
- Thiamine metabolism: 11, 9
- Valine, leucine and isoleucine biosynthesis: 11, 16
- Terpenoid backbone biosynthesis: 11, 10
- Starch and sucrose metabolism: 10, 11
- Riboflavin metabolism: 10, 7
- Exchange and demand reactions: 9, 0
- Glyoxylate and dicarboxylate metabolism: 9, 15
- Fatty Acid Degradation: 9, 10
- Tyrosine metabolism: 9, 9
- Lysine degradation: 8, 10
- Tryptophan metabolism: 8, 6
- Fructose and mannose metabolism: 8, 7
- Valine, leucine and isoleucine degradation: 8, 10
- One carbon pool by folate: 8, 7
- biotin biosynthesis I: 8, 14
- Streptomycin biosynthesis: 7, 10
- superpathway of chorismate metabolism: 7, 7
- Methane metabolism: 7, 10
- Propanoate metabolism: 7, 13
- Biotin metabolism: 7, 7
- Peptidoglycan biosynthesis: 7, 5
- Glutathione metabolism: 6, 15
- Nitrogen metabolism: 6, 7
- Glycerophospholipid metabolism: 6, 8
- molybdenum cofactor biosynthesis: 6, 6
- Inositol phosphate metabolism: 5, 7
- beta-Alanine metabolism: 4, 9
- Phosphonate and phosphinate metabolism: 4, 7
- Glycerolipid metabolism: 4, 14
- Sulfur metabolism: 4, 7
- enterobacterial common antigen biosynthesis: 4, 6
- Butanoate metabolism: 3, 6
- Taurine and hypotaurine metabolism: 3, 4
- D-Glutamine and D-glutamate metabolism: 3, 3
- Benzoate degradation: 3, 4
- Carbon fixation in photosynthetic organisms: 3, 5
- L-idonate degradation: 3, 2
- Aminobenzoate degradation: 3, 4
- D-Alanine metabolism: 2, 4
- Carbon fixation pathways in prokaryotes: 2, 5
- Biosynthesis of siderophore group nonribosomal peptides: 2, 4
- adenosylcobalamin biosynthesis II (aerobic): 2, 2
- long-chain fatty acid activation: 2, 4
- Lipoic acid metabolism: 2, 1
- glycerol-3-phosphate to cytochrome bo oxidase electron transfer: 2, 4
- Lipid A-core biosynthesis (E. coli K-12): 2, 5
- aerobic respiration I (cytochrome c): 2, 17
- thiazole biosynthesis II (aerobic bacteria): 2, 2
- bis(guanylyl molybdenum cofactor) biosynthesis: 2, 1
- (aminomethyl)phosphonate degradation: 1, 1
- iron reduction and absorption: 1, 0
- pyruvate fermentation to acetate and lactate I: 1, 4
- pyruvate fermentation to ethanol II: 1, 2
- superoxide radicals degradation: 1, 3
- glucose and glucose-1-phosphate degradation: 1, 2
- pentose phosphate pathway (oxidative branch) I: 1, 1
- trehalose biosynthesis I: 1, 1
- glycerol degradation V: 1, 4
- Sphingolipid metabolism: 1, 1
- superpathway of (Kdo)2-lipid A biosynthesis: 1, 2
- sedoheptulose bisphosphate bypass: 1, 2
- L-lysine biosynthesis I: 1, 1
- 2-deoxy-D-glucose 6-phosphate degradation: 1, 1
- Selenocompound metabolism: 1, 1
- Caprolactam degradation: 1, 1
- aminopropanol phosphate biosynthesis II: 1, 1
- Cyanoamino acid metabolism: 1, 3
- Styrene degradation: 1, 2
- rubber biosynthesis: 1, 1
- Butirosin and neomycin biosynthesis: 1, 1
- ketogluconate metabolism: 1, 1
- superpathway of purine nucleotides de novo biosynthesis II: 1, 1
- formaldehyde oxidation II (glutathione-dependent): 1, 1
- ophiobolin F biosynthesis: 1, 2
- glycerol degradation I: 1, 1
- S-adenosyl-L-methionine cycle I: 1, 1
- vancomycin resistance I: 1, 1
- Ascorbate and aldarate metabolism: 1, 1
- 9-decynoate biosynthesis: 1, 5
- muropeptide degradation: 1, 1
- L-ascorbate degradation I (bacterial, anaerobic): 1, 4
- ATP biosynthesis: 1, 9
- superpathway of histidine, purine, and pyrimidine biosynthesis: 1, 1
- sporopollenin precursors biosynthesis: 1, 1
- Biosynthesis of unsaturated fatty acids: 1, 1
- mixed acid fermentation: 1, 6
- L-methionine salvage from L-homocysteine: 1, 1
- superpathway of methylglyoxal degradation: 1, 2
- TCA cycle VII (acetate-producers): 1, 1
- pyruvate to cytochrome bo oxidase electron transfer: 1, 1
- spermine and spermidine degradation I: 1, 1
- superpathway of phospholipid biosynthesis I (bacteria): 1, 1
- heterolactic fermentation: 1, 1
- base-degraded thiamine salvage: 1, 1
- thiamine diphosphate biosynthesis I (E. coli): 1, 1
- lipoate biosynthesis and incorporation III (Bacillus): 1, 1
- L-lysine degradation VII: 1, 0
- 4-hydroxyphenylacetate degradation: 1, 1
- guanylyl molybdenum cofactor biosynthesis: 1, 1
- glycogen degradation I: 1, 2
- cytidylyl molybdenum cofactor biosynthesis: 1, 1
- biotin biosynthesis II: 1, 1
- L-lysine degradation V: 1, 1
- pyoverdine I biosynthesis: 1, 3
- thiazole biosynthesis I (facultative anaerobic bacteria): 1, 1
- arsenic detoxification (yeast): 1, 1
- methylerythritol phosphate pathway I: 1, 1
- methanogenesis from H2 and CO2: 1, 2
- prenylated FMNH2 biosynthesis: 1, 1

Biomass reaction GramNegativeBiomass auto biomass: 40.1102 ATP + 35.5403 H2O + 0.00280616 Thiamine diphosphate + 0.00280616 Riboflavin + 0.00280616 Fe2+ + 0.00280616 Iron (Fe3+) + 0.00280616 Nicotinamide adenine dinucleotide + 0.00280616 Nicotinamide adenine dinucleotide phosphate + 0.219088 L-Glutamate + 0.219088 L-Glutamine + 0.00280616 Reduced glutathione + 0.00280616 Coenzyme A + 0.0908319 UTP + 0.00280616 FMN + 0.00280616 Flavin adenine dinucleotide oxidized + 0.00280616 Pyridoxal 5'-phosphate + 0.127801 L-Methionine + 0.00280616 S-Adenosyl-L-methionine + 0.179456 L-Serine + 0.427934 L-Alanine + 0.00280616 Protoheme + 0.135407 GTP + 0.200831 L-Aspartate + 0.50987 Glycine + 0.00280616 UDP-N-acetyl-D-glucosamine + 0.285438 L-Lysine + 0.200831 L-Asparagine + 0.0841036 CTP + 0.00280616 Sulfate + 0.246697 L-Arginine + 0.00280616 Putrescine + 0.184355 L-Proline + 0.0472019 L-Tryptophan + 0.154519 L-Phenylalanine + 0.120677 L-Tyrosine + 0.211073 L-Threonine + 0.0761465 L-Cysteine + 0.00280616 5,6,7,8-Tetrahydrofolate + 0.00280616 10-Formyltetrahydrofolate + 0.00280616 5-Methyltetrahydrofolate + 0.00280616 Biotin + 0.375389 L-Leucine + 0.0142896 DATP + 0.0792636 L-Histidine + 0.352233 L-Valine + 0.00280616 Adenosylcobalamin + 0.0177499 DGTP + 0.00280616 Spermidine + 0.0142896 DTTP + 0.241799 L-Isoleucine + 0.0177499 DCTP + 0.00280616 Siroheme + 0.0250106 Undecaprenyl diphosphate + 0.00280616 Manganese + 0.00280616 Zinc + 0.00280616 Potassium + 0.00280616 ACP + 0.00280616 Calcium + 0.00280616 Copper + 0.00280616 Magnesium + 0.0311453 Phosphatidylethanolamine (dioctadecanoyl, n-C18:0) + 0.0311453 Phosphatidylglycerol (dioctadecanoyl, n-C18:0) + 0.00280616 Chloride + 0.00280616 Co2+ + 0.00280616 Ubiquinone-8 + 0.00280616 Menaquinone 8 + 0.00280616 2-Demethylmenaquinone 8 + 0.0250106 Core oligosaccharide lipid A + 0.0250106 PGP + 0.0311453 Cardiolipin (tetraoctadecanoyl, n-C18:0) + proteinsynth + dnarep + rnatrans => 40 H+ + 40 ADP + 39.9972 Phosphate + Biomass: total + 0.484597 Diphosphate + 0.00280616 5,6-Dimethylbenzimidazole + 0.00280616 Cobinamide + 0.00280616 Apoprotein + 0.0250106 PGPm1